HB (cumbof/muODE): PWY2
Organism: an organism or community that the file does not name
4 reactions and 1 gene.

1. hydrogen-peroxide:hydrogen-peroxide oxidoreductase, EC 1.11.1.6, 1.11.1.21
   2 H2O2 => 2 H2O + O2  (cytosol)
   Genes: DS996845_1_110

2. methanol:hydrogen-peroxide oxidoreductase, EC 1.11.1.6, 1.11.1.21
   H2O2 + Methanol => 2 H2O + Formaldehyde  (cytosol)
   Genes: DS996845_1_110

3. Hydorogen-peroxide:hydrogen-peroxide oxidoreductase, EC 1.11.1.6, 1.11.1.21
   3 O2 + 2 3-Hydroxyanthranilate => 3 H2O2 + Cinnavalininate  (cytosol)
   Genes: DS996845_1_110

4. Hydorogen-peroxide:hydrogen-peroxide oxidoreductase, EC 1.11.1.6, 1.11.1.21
   4 O2 + 2 3-Hydroxyanthranilate => 2 H+ + 2 H2O2 + Cinnavalininate + 2 O2-  (cytosol)
   Genes: DS996845_1_110